No description (dengxiao01/model_contorl), a genome-scale metabolic model of Pseudomonas aeruginosa PAO1: subsystems with one or two reactions
The model file names no subsystems; reactions are grouped by the subsystem or pathway that their identifiers have in BiGG, VMH, KEGG or MetaCyc, so a group may be only a fragment of its pathway.

- H(+) + L-glutamine + ADP + phosphate ⇌ ATP + NH4(+) + L-glutamate in the generic compartment 1. mnxr100024 (EC 6.3.1.2), encoded by glnA;PA5119.
Subsystem: Glutamate metabolism;Nitrogen metabolism

- L-glutamine + H2O ⇌ NH4(+) + L-glutamate in the generic compartment 1. mnxr100030 (EC 1.4.1.13, 1.4.1.14, 1.4.7.1, 2.4.2.14, 3.5.1.2, 3.5.1.38, 4.3.3.6, 6.3.4.2, 6.3.5.2, 6.3.5.4, 6.3.5.5, 6.3.5.7), encoded by ansB;PA1337 or glsA;PA1638 or hisH1;PA5142 or hisH2;hisH;PA3152.
- H(+) + glutathione disulfide + NADPH ⇌ 2 glutathione + NADP(+) in the generic compartment 1. mnxr100098 (EC 1.6.4.2, 1.8.1.7, 1.8.4.2), encoded by gor;PA2025.
Subsystem: Glutamate metabolism

- H(+) + ADP + L-gamma-glutamyl-L-cysteine + phosphate ⇌ ATP + L-cysteine + L-glutamate in the generic compartment 1. mnxr100074 (EC 6.3.2.2), encoded by PA2181 or gshA;PA5203.
Subsystem: Glutamate metabolism;Glutathione metabolism

- glutathione + H2O ⇌ L-cysteinylglycine + L-glutamate in the generic compartment 1. mnxr100136 (EC 2.3.2.2, 3.4.19.13), encoded by ggt;PA1338.
- O-phospho-D-serine + H2O ⇌ D-serine + phosphate in the generic compartment 1. mnxr103265 (EC 3.1.3.3), encoded by thrH;PA1757.
Subsystem: Amino acids and related molecules

- glycine + O2 + H2O ⇌ glyoxylate + NH4(+) + H2O2 in the generic compartment 1. mnxr100352 (EC 1.4.3.19, 1.4.3.2, 1.4.3.3), encoded by thiO;PA4548.
- D-threo-isocitrate ⇌ succinate + glyoxylate in the generic compartment 1. mnxr191124 (EC 4.1.3.1), encoded by aceA.
Subsystem: Glyoxylate and dicarboxylate metabolism

- H(+) + L-aspartate 4-semialdehyde + NADPH ⇌ L-homoserine + NADP(+) in the generic compartment 1. mnxr100734 (EC 1.1.1.3), encoded by hom;PA3736.
Subsystem: Glycine, serine and threonine metabolism;Lysine biosynthesis

- NADH + H(+) + L-aspartate 4-semialdehyde ⇌ L-homoserine + NAD(+) in the generic compartment 1. mnxr100735 (EC 1.1.1.3), encoded by hom;PA3736.
Subsystem: Amino acid metabolism: Homoserine biosynthesis

- NADH + NADP(+) ⇌ NADPH + NAD(+) in the generic compartment 1. mnxr101898 (EC 1.6.1.1, 1.6.1.2, 1.6.1.3), encoded by sthA;sth;PA2991.
- diphosphate + H2O ⇌ H(+) + 2 phosphate in the generic compartment 1. mnxr145285 (EC 3.1.3.1, 3.1.3.2, 3.6.1.1, 3.6.2.1), encoded by ppa;PA4031.
Subsystem: Oxidative Phosphorylation

- N-acetyl-L-glutamate + L-ornithine ⇌ L-glutamate + N(2)-acetyl-L-ornithine in the generic compartment 1. mnxr102221 (EC 2.3.1.35), encoded by argJ;PA4402.
- N-acetyl-L-glutamate 5-semialdehyde + L-glutamate ⇌ 2-oxoglutarate + N(2)-acetyl-L-ornithine in the generic compartment 1. mnxr95388 (EC 2.6.1.11), encoded by aruC;argD;astC;PA0895.
Subsystem: Amino acid metabolism: Proline and Arginine metabolism

- NADH + (S)-1-pyrroline-5-carboxylate + 2 H(+) ⇌ L-proline + NAD(+) in the generic compartment 1. mnxr102303 (EC 1.5.1.2, 1.5.99.8), encoded by proC;PA0393.
Subsystem: Amino Acid Metabolism

- H(+) + acetaldehyde + phosphate ⇌ phosphonoacetaldehyde + H2O in the generic compartment 1. mnxr102340 (EC 3.11.1.1), encoded by phnX;PA1311.
- L-alanine + phosphonoacetaldehyde ⇌ (2-aminoethyl)phosphonate + pyruvate in the generic compartment 1. mnxr95497 (EC 2.6.1.37), encoded by phnW;PA1310.
Subsystem: aminophosphonate metabolism

- (2R)-2-phosphoglycerate ⇌ (2R)-3-phosphoglycerate in the generic compartment 1. mnxr102547 (EC 5.4.2.1, 5.4.2.11, 5.4.2.12), encoded by gpmI;pgm;PA5131.
Subsystem: Glycolysis/Gluconeogenesis/Entner-Doudoroff pathway

- pyruvate + NH4(+) ⇌ D-serine in the generic compartment 1. mnxr104338 (EC 4.3.1.15, 4.3.1.18), encoded by dsdA;PA3357.
- (6R)-5,10-methylene-5,6,7,8-tetrahydrofolate + glycine + H2O ⇌ (6S)-5,6,7,8-tetrahydrofolate + L-serine in the generic compartment 1. mnxr188117 (EC 2.1.2.1), encoded by glyA1;PA5415 or glyA2;PA2444 or glyA2;PA4602.
Subsystem: Glycine and Serine Metabolism

- (4aS,6R)-4a-hydroxy-L-erythro-5,6,7,8-tetrahydrobiopterin ⇌ (6R)-L-erythro-6,7-dihydrobiopterin + H2O in the generic compartment 1. mnxr104802 (EC 4.2.1.96), encoded by phhB;PA0871.
Subsystem: Tetrahydrobiopterin

- urea + 2 H(+) + H2O ⇌ CO2 + 2 NH4(+) in the generic compartment 1. mnxr105153 (EC 3.5.1.5), encoded by ureC;PA4868 or ureB;PA4867 or ureA;PA4865.
Subsystem: UREA CYCLE

- H(+) [generic compartment 1] + ADP [generic compartment 1] + Zn(2+) [generic compartment 1] + phosphate [generic compartment 1] ⇌ ATP [generic compartment 1] + Zn(2+) [generic compartment 2] + H2O [generic compartment 1]. mnxr105281c1c2 (EC 3.6.3.5, 7.2.2.20), encoded by znuC;PA5500.
Subsystem: Transport

- anthraniloyl-CoA + diphosphate + AMP ⇌ anthranilate + ATP + CoA in the generic compartment 1. mnxr106771 (EC 6.2.1.32), encoded by pqsA;PA0996.
- CO2 + benzaldehyde ⇌ H(+) + phenylglyoxylate in the generic compartment 1. mnxr107162 (EC 4.1.1.1, 4.1.1.7, 4.1.1.74), encoded by mdlC;PA4901.
Subsystem: Aminobenzoate degradation

- L-proline + NADP(+) ⇌ H(+) + NADPH + 1-pyrroline-2-carboxylate in the generic compartment 1. mnxr106884 (EC 1.5.1.1, 1.5.1.21, 1.5.1.49), encoded by lhpD;PA1252.
Subsystem: Alternate Carbon and Nitrogen source, D Amino acids Metabolism

- (3S)-3-hydroxybutanoyl-CoA ⇌ (3R)-3-hydroxybutanoyl-CoA in the generic compartment 1. mnxr108069 (EC 5.1.2.3), encoded by fadB;PA3014.
Subsystem: Fatty Acid Degradation

- (S)-S-adenosyl-L-methionine + 5-amino-1-(5-phospho-beta-D-ribosyl)imidazole ⇌ 5'-deoxyadenosine + 4-amino-2-methyl-5-(phosphooxymethyl)pyrimidine + 3 H(+) + formate + CO + L-methionine in the generic compartment 1. mnxr108194 (EC 4.1.99.17), encoded by thiC;PA4973.
Subsystem: Cofactor biosynthesis: Thiamine (B1)

- NADH + (2S,4S)-4-hydroxy-2,3,4,5-tetrahydrodipicolinate + H(+) ⇌ (S)-2,3,4,5-tetrahydrodipicolinate + NAD(+) + H2O in the generic compartment 1. mnxr108727 (EC 1.17.1.8), encoded by dapB;PA4759.
- UDP-N-acetyl-alpha-D-muramoyl-L-alanyl-gamma-D-glutamyl-meso-2,6-diaminoheptanedioate + H(+) + ADP + phosphate ⇌ ATP + meso-2,6-diaminoheptanedioate + UDP-N-acetyl-alpha-D-muramoyl-L-alanyl-D-glutamate in the generic compartment 1. mnxr147821 (EC 6.3.2.13), encoded by murE;PA4417.
Subsystem: Lysine biosynthesis

- 2 H(+) + (E)-ferulate + NADPH ⇌ NADP(+) + (E)-coniferaldehyde + H2O in the generic compartment 1. mnxr109771 (EC 1.2.1.68), encoded by calB;PA0366.
Subsystem: Phenylpropanoid biosynthesis

- NADH + 3-amino-2-oxopropyl phosphate + CO2 ⇌ 4-(phosphooxy)-L-threonine + NAD(+) in the generic compartment 1. mnxr109874 (EC 1.1.1.262), encoded by PA2212 or pdxA;PA0593.
Subsystem: superpathway of pyridoxal 5'-phosphate biosynthesis and salvage

- 3-amino-2-oxopropyl phosphate + 1-deoxy-D-xylulose 5-phosphate ⇌ H(+) + pyridoxine 5'-phosphate + phosphate + 2 H2O in the generic compartment 1. mnxr109875 (EC 2.6.99.2), encoded by pdxJ;PA0773.
Subsystem: Vitamin B6 metabolism

- H(+) + pyrroloquinoline quinone + 2 H2O2 + 2 H2O ⇌ 6-(2-amino-2-carboxyethyl)-7,8-dioxo-1,2,3,4,7,8-hexahydroquinoline-2,4-dicarboxylate + 3 O2 in the generic compartment 1. mnxr111016 (EC 1.3.3.11), encoded by pqqC;PA1987.
Subsystem: pyrroloquinoline quinone biosynthesis

- 4-deoxy-4-formamido-alpha-L-arabinopyranosyl di-trans,octa-cis-undecaprenyl phosphate + H2O ⇌ 4-amino-4-deoxy-alpha-L-arabinopyranosyl di-trans,octa-cis-undecaprenyl phosphate + formate in the generic compartment 1. mnxr111257 (EC 3.5.1.-, 3.5.1.n3), encoded by arnD;PA3555.
Subsystem: polymyxin resistance

- 3-hydroxy-3-(4-methylpent-3-en-1-yl)glutaryl-CoA ⇌ acetate + 7-methyl-3-oxooct-6-enoyl-CoA in the generic compartment 1. mnxr111669 (EC 4.1.3.26, 4.1.3.4), encoded by liuE;PA2011.
Subsystem: Geraniol degradation

- NADH + H(+) + 2-oxoglutarate ⇌ 2-hydroxyglutarate + NAD(+) in the generic compartment 1. mnxr111769 (EC 1.1.1.27, 1.1.1.272, 1.1.1.95, 1.1.99.2), encoded by wbpB;wlbA;PA3158.
Subsystem: Butanoate metabolism

- L-alanine + 4-aminobutanal ⇌ putrescine + pyruvate in the generic compartment 1. mnxr112228 (EC 2.6.1.-, 2.6.1.113, 2.6.1.29), encoded by spuC;PA0299.
- 2 H(+) + glycine betaine + NADPH ⇌ betaine aldehyde + NADP(+) + H2O in the generic compartment 1. mnxr96238 (EC 1.2.1.19, 1.2.1.8), encoded by betB;PA5373.
Subsystem: Alternate Carbon and Nitrogen source, Amines and Polyamines Metabolism

- S-methyl-5-thio-alpha-D-ribose 1-phosphate + hypoxanthine ⇌ S-methyl-5'-thioinosine + phosphate in the generic compartment 1. mnxr113082 (EC 2.4.2.44), encoded by PA3004.
Subsystem: S-methyl-5'-thioadenosine degradation III

- (2S)-2-amino-4-deoxychorismate + H2O ⇌ pyruvate + (5S,6S)-6-amino-5-hydroxycyclohexa-1,3-diene-1-carboxyate in the generic compartment 1. mnxr114758 (EC 3.3.2.15), encoded by phzD1;phzD;PA4213 or phzD2;phzD;PA1902.
- (5S,6S)-6-amino-5-hydroxycyclohexa-1,3-diene-1-carboxyate ⇌ (1R,6S)-6-amino-5-oxocyclohex-2-ene-1-carboxylate in the generic compartment 1. mnxr113119 (EC 5.3.3.17), encoded by phzF1;phzF;PA1904;;phzF2;PA4215.
Subsystem: phenazine-1-carboxylate biosynthesis

- (2S,4S)-4-hydroxy-2,3,4,5-tetrahydrodipicolinate + H(+) + H2O ⇌ pyruvate + L-aspartate 4-semialdehyde in the generic compartment 1. mnxr113514 (EC 4.3.3.7), encoded by dapA;PA1010.
- (2S,4S)-4-hydroxy-2,3,4,5-tetrahydrodipicolinate + H(+) + NADPH ⇌ (S)-2,3,4,5-tetrahydrodipicolinate + NADP(+) + H2O in the generic compartment 1. mnxr148597 (EC 1.17.1.8), encoded by dapB;PA4759.
Subsystem: Amino acid metabolism: Lysine biosynthesis

- diphosphate + L-threonylcarbamoyladenylate + H2O ⇌ L-threonine + ATP + hydrogencarbonate in the generic compartment 1. mnxr113802 (EC 2.7.7.87), encoded by tsaC;rimN;PA0022.
Subsystem: N6-L-threonylcarbamoyladenosine37-modified tRNA biosynthesis

- 4-amino-2-methyl-5-(diphosphooxymethyl)pyrimidine + 2 H(+) + 2-(2-carboxy-4-methylthiazol-5-yl)ethyl phosphate ⇌ diphosphate + CO2 + thiamine phosphate in the generic compartment 1. mnxr114031 (EC 2.5.1.3), encoded by thiE;PA3976.
- CO2 + 1-deoxy-D-xylulose 5-phosphate ⇌ H(+) + pyruvate + D-glyceraldehyde 3-phosphate in the generic compartment 1. mnxr153417 (EC 2.2.1.7), encoded by dxs;PA4044.
Subsystem: Thiamine metabolism

- NADP(+) + N(5)-hydroxy-L-ornithine + H2O ⇌ O2 + NADPH + L-ornithine in the generic compartment 1. mnxr114105 (EC 1.14.13.195, 1.14.13.196), encoded by pvdA;pvd-1;PA2386.
Subsystem: pyoverdine I biosynthesis

- glutarate + 2 H(+) + NADPH ⇌ 5-oxopentanoate + NADP(+) + H2O in the generic compartment 1. mnxr114287 (EC 1.2.1.-, 1.2.1.20), encoded by davD;PA0265.
Subsystem: L-lysine degradation IV

- 4-amino-2-methyl-5-(diphosphooxymethyl)pyrimidine + 2 H(+) + 2-[(2R,5Z)-2-carboxy-4-methylthiazol-5(2H)-ylidene]ethyl phosphate ⇌ diphosphate + CO2 + thiamine phosphate in the generic compartment 1. mnxr114610 (EC 2.5.1.3), encoded by thiE;PA3976.
Subsystem: thiamine diphosphate biosynthesis I (E. coli)

- 5-methyl-phenazine-1-carboxylate + S-adenosyl-L-homocysteine ⇌ (S)-S-adenosyl-L-methionine + phenazine-1-carboxylate in the generic compartment 1. mnxr114826 (EC 2.1.1.-, 2.1.1.327), encoded by phzM;PA4209.
- 5-methyl-phenazine-1-carboxylate + NADH + 2 H(+) + O2 ⇌ CO2 + pyocyanin + NAD(+) + H2O in the generic compartment 1. mnxr117215 (EC 1.14.13.-, 1.14.13.218), encoded by phzS;PA4217.
Subsystem: pyocyanin biosynthesis

- (2-aminobenzoyl)acetyl-CoA + H2O ⇌ (2-aminobenzoyl)acetate + H(+) + CoA in the generic compartment 1. mnxr114835 (EC 3.1.2.32), encoded by pqsE;PA1000.
- NADH + 2-heptyl-4(1H)-quinolone + H(+) + O2 ⇌ 2-heptyl-3-hydroxy-4(1H)-quinolone + NAD(+) + H2O in the generic compartment 1. mnxr191395 (EC 1.14.13.182), encoded by pqsH;PA2587.
Subsystem: 2-heptyl-3-hydroxy-4(1H)-quinolone biosynthesis

- GTP + Mo-molybdopterin + H(+) ⇌ Mo-molybdopterin guanine dinucleotide + diphosphate in the generic compartment 1. mnxr114873 (EC 2.7.7.77), encoded by mobA;PA3030.
Subsystem: guanylyl molybdenum cofactor biosynthesis

- NADH + propanoyl-CoA + H(+) + hydrogencarbonate ⇌ 2-methyl-3-oxopropanoate + CoA + NAD(+) + H2O in the generic compartment 1. mnxr114956 (EC 1.2.1.27), encoded by mmsA;PA3570.
Subsystem: 2,4-dinitrotoluene degradation

- oxaloacetate + phosphate ⇌ hydrogencarbonate + phosphoenolpyruvate in the generic compartment 1. mnxr116110 (EC 4.1.1.31), encoded by ppc;PA3687.
Subsystem: Pyruvate metabolism/TCA Reactions

- 3-sulfanylpropanoate + O2 ⇌ 3-sulfinopropanoate + H(+) in the generic compartment 1. mnxr119317 (EC 1.13.11.91), encoded by PA2602.
Subsystem: 3,3'-disulfanediyldipropannoate degradation

- 12,18-didecarboxysiroheme + 2 CO2 ⇌ siroheme + 2 H(+) in the generic compartment 1. mnxr119635 (EC 4.1.1.111), encoded by nirD;PA0515 or nirG;PA0513 or nirH;PA0512 or nirL;PA0514.
Subsystem: heme b biosynthesis III (from siroheme)

- (8S)-3',8-cyclo-7,8-dihydroguanosine 5'-triphosphate ⇌ cyclic pyranopterin phosphate + diphosphate in the generic compartment 1. mnxr121181 (EC 4.6.1.17), encoded by moaC;PA3918.
Subsystem: molybdenum cofactor biosynthesis

- a 4-saturated (2E)-enoyl-CoA ⇌ a (3E)-enoyl-CoA in the generic compartment 1. mnxr122057 (EC 5.3.3.8), encoded by fadB;PA3014.
Subsystem: unsaturated, even numbered fatty acid beta-oxidation

- an acyl phosphate + sn-glycerol 3-phosphate ⇌ a 1-acyl-sn-glycero-3-phosphate + phosphate in the generic compartment 1. mnxr122885 (EC 2.3.1.275), encoded by plsY;PA0581.
Subsystem: CDP-diacylglycerol biosynthesis III

- (17S)-hydroperoxy-(4Z,7Z,10Z,13Z,15E,19Z)-docosahexaenoate ⇌ (4Z,7Z,10Z,13Z,16Z,19Z)-docosahexaenoate + O2 in the generic compartment 1. mnxr123776, encoded by loxA;PA1169.
Subsystem: resolvin D biosynthesis

- beta-D-glucose + alpha-D-glucose ⇌ alpha,alpha-trehalose + H2O in the generic compartment 1. mnxr124067 (EC 3.2.1.28), encoded by treA;PA2416.
Subsystem: chitin biosynthesis

- 5-methylsulfanyl-2,3-dioxopentyl phosphate + H2O ⇌ 1,2-dihydroxy-5-(methylsulfanyl)pent-1-en-3-one + phosphate in the generic compartment 1. mnxr126089 (EC 3.1.3.77), encoded by mtnC;PA1685.
- 2 H(+) + 4-methylsulfanyl-2-oxobutanoate + formate ⇌ 1,2-dihydroxy-5-(methylsulfanyl)pent-1-en-3-one + O2 in the generic compartment 1. mnxr95227 (EC 1.13.11.54), encoded by mtnD;PA1684.
Subsystem: Methionine and cysteine metabolism

- (S)-S-adenosyl-L-methionine + prephenate ⇌ carboxy-S-adenosyl-L-methionine + 3-phenylpyruvate + H2O in the generic compartment 1. mnxr129274, encoded by cmoA;PA0775.
Subsystem: 5-(carboxymethoxy)uridine biosynthesis

- H(+) + ADP + L-glutamate + phosphate ⇌ ATP + 5-oxo-L-proline + 2 H2O in the generic compartment 1. mnxr138674 (EC 3.5.2.9), encoded by pxpA1;PA0492 or pxpA2;PA2112 or pxpA3;PA4511.
- an S-substituted L-cysteinylglycine + L-glutamate ⇌ an S-substituted glutathione + H2O in the generic compartment 1. mnxr148455 (EC 2.3.2.2, 3.4.19.13), encoded by ggt;PA1338.
Subsystem: Glutathione metabolism

- alpha-D-ribose 5-phosphate + N(6)-dimethylallyladenine ⇌ 2 H(+) + N(6)-(dimethylallyl)adenosine 5'-phosphate + H2O in the generic compartment 1. mnxr144017 (EC 3.2.2.-, 3.2.2.n1), encoded by PA4923.
- alpha-D-ribose 5-phosphate + trans-zeatin ⇌ 2 H(+) + 9-ribosyl-trans-zeatin 5'-phosphate + H2O in the generic compartment 1. mnxr144018 (EC 3.2.2.n1), encoded by PA4923.
Subsystem: trans-zeatin biosynthesis

- NADH + H(+) + 2-oxoglutarate + NH4(+) ⇌ L-glutamate + NAD(+) + H2O in the generic compartment 1. mnxr144972 (EC 1.4.1.14, 1.4.1.2, 1.4.1.3, 1.4.1.4), encoded by gdhB;PA3068.
Subsystem: Glutamate metabolism;Nitrogen metabolism;Arginine and proline metabolism

- (3S)-hydroxy-3-methylglutaryl-CoA ⇌ acetyl-CoA + acetoacetate in the generic compartment 1. mnxr145225 (EC 4.1.3.4), encoded by liuE;PA2011.
- (2E,6E)-farnesyl diphosphate + 8 isopentenyl diphosphate ⇌ di-trans,octa-cis-undecaprenyl diphosphate + 8 diphosphate in the generic compartment 1. mnxr195388 (EC 2.5.1.31), encoded by uppS;PA3652.
Subsystem: Terpenoid backbone biosynthesis

- (13S)-hydroperoxy-(9Z,11E)-octadecadienoate ⇌ (9Z,12Z)-octadecadienoate + O2 in the generic compartment 1. mnxr145445 (EC 1.13.11.12, 1.13.11.31, 1.13.11.33), encoded by loxA;PA1169.
Subsystem: LINOLEATE METABOLISM

- (S)-muconolactone ⇌ (4,5-dihydro-5-oxofuran-2-yl)-acetate in the generic compartment 1. mnxr145739 (EC 5.3.3.4), encoded by catC;PA2508.
Subsystem: catechol degradation to beta-ketoadipate

- 2-(3,4-dihydroxybenzoyloxy)-4,6-dihydroxybenzoate + CO ⇌ quercetin + O2 in the generic compartment 1. mnxr146196 (EC 1.13.11.24), encoded by PA1205 or PA1210 or PA2418 or PA3240.
Subsystem: Carbohydrates and related molecules

- D-ribulose 5-phosphate ⇌ aldehydo-D-ribose 5-phosphate in the generic compartment 1. mnxr146354 (EC 5.3.1.6, 5.3.1.9), encoded by rpiA;PA0330.
Subsystem: Calvin-Benson-Bassham cycle

- pyruvate + salicylate ⇌ isochorismate in the generic compartment 1. mnxr146373 (EC 4.2.99.21), encoded by pchB;PA4230.
Subsystem: siderophore biosynthesis

- selenophosphate + 2 H(+) + AMP + phosphate ⇌ ATP + hydrogenselenide + H2O in the generic compartment 1. mnxr146403 (EC 2.7.9.3), encoded by selD;PA1642.
Subsystem: Selenoamino acid metabolism

- H(+) + ADP + UDP-N-acetyl-alpha-D-muramoyl-L-alanyl-D-glutamate + phosphate ⇌ D-glutamate + ATP + UDP-N-acetyl-alpha-D-muramoyl-L-alanine in the generic compartment 1. mnxr146663 (EC 6.3.2.9), encoded by murD;PA4414.
Subsystem: D-Glutamine and D-glutamate metabolism

- (5Z,8Z,11Z,14Z)-eicosatetraenoate + O2 ⇌ (15S)-hydroperoxy-(5Z,8Z,11Z,13E)-eicosatetraenoate in the generic compartment 1. mnxr147376 (EC 1.13.11.12, 1.13.11.33), encoded by loxA;PA1169.
- (15S)-hydroperoxy-(8Z,11Z,13E)-eicosatrienoate ⇌ (8Z,11Z,14Z)-eicosatrienoate + O2 in the generic compartment 1. mnxr171671, encoded by loxA;PA1169.
Subsystem: EICOSANOID METABOLISM

- NADH + 3-dehydrocarnitine + H(+) ⇌ carnitine + NAD(+) in the generic compartment 1. mnxr147646 (EC 1.1.1.108), encoded by lcdH;cdhA;PA5386.
Subsystem: L-carnitine degradation II

- trans-3-hydroxy-L-proline ⇌ 1-pyrroline-2-carboxylate + H2O in the generic compartment 1. mnxr148693 (EC 4.2.1.77), encoded by PA1255.
Subsystem: trans-3-hydroxy-L-proline degradation

- adenosylcob(III)inamide-GDP + alpha-ribazole 5'-phosphate ⇌ GMP + H(+) + adenosylcob(III)alamin 5'-phosphate in the generic compartment 1. mnxr151023 (EC 2.7.8.26), encoded by cobS;PA1281.
Subsystem: superpathway of adenosylcobalamin salvage from cobinamide I

- FADH2 + 4-hydroxyphenylacetate + O2 ⇌ FAD + H(+) + 3,4-dihydroxyphenylacetate + H2O in the generic compartment 1. mnxr151625 (EC 1.14.14.9), encoded by hpaB;hpaA;PA4091.
Subsystem: 4-hydroxyphenylacetate degradation

- thiocyanate + 2 H(+) + sulfite ⇌ thiosulfate + hydrogen cyanide in the generic compartment 1. mnxr151670 (EC 2.8.1.1), encoded by glpE;PA0589 or rhdA;PA4956.
Subsystem: Sulfite metabolism

- (6R)-L-erythro-5,6,7,8-tetrahydrobiopterin + O2 + L-phenylalanine ⇌ (4aS,6R)-4a-hydroxy-L-erythro-5,6,7,8-tetrahydrobiopterin + L-tyrosine in the generic compartment 1. mnxr151736 (EC 1.14.16.1), encoded by phhA;PA0872.
Subsystem: L-phenylalanine degradation I (aerobic)

- UTP + alpha-D-glucose 1-phosphate + H(+) ⇌ UDP-alpha-D-glucose + diphosphate in the generic compartment 1. mnxr152166 (EC 2.7.7.23, 2.7.7.64, 2.7.7.9), encoded by galU;PA2023.
Subsystem: Pentose and glucuronate interconversions

- 2 H(+) + formate + CO + 3-(methylsulfanyl)propanoate ⇌ 1,2-dihydroxy-5-(methylsulfanyl)pent-1-en-3-one + O2 in the generic compartment 1. mnxr152744 (EC 1.13.11.53), encoded by mtnD;PA1684.
Subsystem: Cysteine and methionine metabolism

- H(+) + ADP + phosphate ⇌ ATP + H2O in the generic compartment 1. mnxr153054 (EC 2.3.1.193, 2.7.1.1, 2.7.1.2, 2.7.11.24, 3.1.3.1, 3.1.3.2, 3.1.3.29, 3.4.21.53, 3.6.1.-, 3.6.1.15, 3.6.1.3, 3.6.1.5, 3.6.1.8, 3.6.2.1, 3.6.3.1, 3.6.3.10, 3.6.3.11, 3.6.3.12, 3.6.3.14, 3.6.3.15, 3.6.3.16, 3.6.3.17, 3.6.3.18, 3.6.3.19, 3.6.3.2, 3.6.3.20, 3.6.3.21, 3.6.3.22, 3.6.3.23, 3.6.3.24, 3.6.3.25, 3.6.3.26, 3.6.3.27, 3.6.3.28, 3.6.3.29, 3.6.3.3, 3.6.3.30, 3.6.3.31, 3.6.3.32, 3.6.3.33, 3.6.3.34, 3.6.3.35, 3.6.3.36, 3.6.3.37, 3.6.3.38, 3.6.3.39, 3.6.3.4, 3.6.3.40, 3.6.3.41, 3.6.3.42, 3.6.3.43, 3.6.3.44, 3.6.3.46, 3.6.3.47, 3.6.3.48, 3.6.3.49, 3.6.3.5, 3.6.3.50, 3.6.3.51, 3.6.3.52, 3.6.3.53, 3.6.3.54, 3.6.3.55, 3.6.3.6, 3.6.3.7, 3.6.3.8, 3.6.3.9, 3.6.4.1, 3.6.4.10, 3.6.4.11, 3.6.4.12, 3.6.4.13, 3.6.4.2, 3.6.4.3, 3.6.4.4, 3.6.4.5, 3.6.4.6, 3.6.4.7, 3.6.4.8, 3.6.4.9, 5.6.1.1, 5.6.1.7, 5.6.1.8, 7.1.2.1, 7.1.2.2, 7.6.2.1, 7.6.2.2), encoded by rhlB;rhl;PA3861 or ruvA;PA0966 or ruvB;PA0967.
Subsystem: Biomass and maintenance functions

- CTP + H(+) + 2-C-methyl-D-erythritol 4-phosphate ⇌ diphosphate + 4-CDP-2-C-methyl-D-erythritol in the generic compartment 1. mnxr153215 (EC 2.7.7.60), encoded by ispD;PA3633.
- CMP + 2-C-methyl-D-erythritol 2,4-cyclic diphosphate ⇌ 4-CDP-2-C-methyl-D-erythritol 2-phosphate in the generic compartment 1. mnxr188381 (EC 4.6.1.12), encoded by ispF;PA3627.
Subsystem: Biosynthesis of steroids

- beta-D-fructose 1,6-bisphosphate ⇌ D-glyceraldehyde 3-phosphate + dihydroxyacetone phosphate in the generic compartment 1. mnxr153519 (EC 4.1.2.13, 4.1.2.40), encoded by fba;fda;PA0555.
Subsystem: Methane metabolism

- N-acetyl-alpha-D-glucosaminyl-di-trans,octa-cis-undecaprenyl diphosphate + GDP-alpha-D-mannose ⇌ GDP + H(+) + alpha-D-mannosyl-(1->3)-N-acetyl-alpha-D-glucosaminyl-di-trans,octa-cis-undecaprenyl diphosphate in the generic compartment 1. mnxr170032 (EC 2.4.1.348), encoded by wbpZ;PA5447.
Subsystem: Escherichia coli serotype O9a O-antigen biosynthesis

- (2S)-2-acetolactate + H(+) + NADPH ⇌ NADP(+) + (2R)-2,3-dihydroxy-3-methylbutanoate in the generic compartment 1. mnxr173045 (EC 1.1.1.383, 1.1.1.86), encoded by ilvC;PA4694.
Subsystem: Pantothenate and CoA biosynthesis

- GTP + 3 H2O ⇌ 2,5-diamino-6-hydroxy-4-(5-phosphoribosylamino)-pyrimidine + diphosphate + 2 H(+) + formate in the generic compartment 1. mnxr188167 (EC 3.5.4.25), encoded by ribA;PA4047.
Subsystem: Riboflavin metabolism

- deamido-NAD(+) + diphosphate ⇌ nicotinate beta-D-ribonucleotide + H(+) + ATP in the generic compartment 1. mnxr188513 (EC 2.7.7.1, 2.7.7.18), encoded by nadD;PA4006.
Subsystem: NAD Metabolism

- N(1)-(5-phospho-beta-D-ribosyl)glycinamide + H(+) + ADP + phosphate ⇌ 5-phospho-beta-D-ribosylamine + glycine + ATP in the generic compartment 1. mnxr188698 (EC 6.3.4.13), encoded by purD;PA4855.
Subsystem: Purine metabolism (De novo)

- alpha-D-ribose 1-phosphate + cytosine ⇌ cytidine + phosphate in the generic compartment 1. mnxr188732 (EC 2.4.2.2), encoded by ppnP;PA1574.
- H(+) + 3-(carbamoylamino)propanoate ⇌ 5,6-dihydrouracil + H2O in the generic compartment 1. mnxr97432 (EC 3.5.2.2), encoded by dht;PA0441.
Subsystem: Pyrimidine metabolism

- adenosine 5'-phosphosulfate + diphosphate ⇌ H(+) + ATP + sulfate in the generic compartment 1. mnxr188820 (EC 2.7.7.4), encoded by cysD;PA4443 or cysNC;cysN;PA4442.
- diphosphate + H(+) + dTMP ⇌ dTTP + H2O in the generic compartment 1. mnxr97809 (EC 3.6.1.-, 3.6.1.19, 3.6.1.23, 3.6.1.55, 3.6.1.8, 3.6.1.9), encoded by PA4478.
Subsystem: Nucleotides

- succinyl-CoA + ADP + phosphate ⇌ succinate + ATP + CoA in the generic compartment 1. mnxr188878 (EC 6.2.1.5), encoded by sucC;PA1588 or sucD;PA1589.
Subsystem: TCA cycle;CO2 fixation

- GDP + adenosylcob(III)inamide phosphate + H(+) ⇌ GTP + adenosylcob(III)inamide in the generic compartment 1. mnxr189187 (EC 2.7.1.156), encoded by cobP;PA1278.
Subsystem: Vitamin B12 and protoheme metabolism

- acetyl-CoA + ATP + hydrogencarbonate ⇌ malonyl-CoA + H(+) + ADP + phosphate in the generic compartment 1. mnxr190515 (EC 6.4.1.2), encoded by accC;fabG;PA4848.
Subsystem: Membrane Lipid Metabolism

- S-methyl-5'-thioadenosine + spermidine + H(+) ⇌ S-adenosyl 3-(methylsulfanyl)propylamine + putrescine in the generic compartment 1. mnxr190686 (EC 2.5.1.16), encoded by speE1;speE;PA1687 or speE2;PA4774.
Subsystem: Methionine metabolism;Urea cycle and metabolism of amino groups

- 3'-dephospho-CoA + diphosphate ⇌ H(+) + (R)-4'-phosphopantetheine + ATP in the generic compartment 1. mnxr190696 (EC 2.7.7.3), encoded by coaD;PA0363.
Subsystem: Cofactor and Prosthetic Group Biosynthesis, Pantothenate and CoA Biosynthesis

- (S)-3-methyl-2-oxopentanoate + L-glutamate ⇌ 2-oxoglutarate + L-isoleucine in the generic compartment 1. mnxr190730 (EC 2.6.1.42), encoded by ilvE;PA5013.
- L-valine + 2-oxoglutarate ⇌ 3-methyl-2-oxobutanoate + L-glutamate in the generic compartment 1. mnxr96230 (EC 2.6.1.42, 2.6.1.6), encoded by ilvE;PA5013.
Subsystem: Valine, leucine and isoleucine degradation;Valine, leucine and isoleucine biosynthesis

- acetyl-CoA + oxaloacetate + H2O ⇌ citrate + H(+) + CoA in the generic compartment 1. mnxr190844 (EC 2.3.3.1, 2.3.3.14, 2.3.3.16, 2.3.3.3, 4.1.3.7), encoded by gltA;PA1580.
- (S)-malate ⇌ fumarate + H2O in the generic compartment 1. mnxr99705 (EC 4.2.1.2), encoded by fumC1;PA0854 or fumC2;PA4470.
Subsystem: Citric Acid Cycle

- 2 superoxide + 2 H(+) ⇌ H2O2 + O2 in the generic compartment 1. mnxr191196 (EC 1.15.1.1), encoded by sodB;PA4366 or sodA;PA4468.
- 2 H2O2 ⇌ O2 + 2 H2O in the generic compartment 1. mnxr96455 (EC 1.11.1.21, 1.11.1.6, 1.14.18.1), encoded by katA;PA4236 or katB;PA4613 or katE;PA2147.
Subsystem: ROS Detoxification

- FMN + an aldehyde + sulfite + H2O ⇌ FMNH2 + an alkanesulfonate + O2 in the generic compartment 1. mnxr192209 (EC 1.14.14.5), encoded by msuD;PA2356 or ssuD;PA3444.
Subsystem: two-component alkanesulfonate monooxygenase

- L-aspartate + 2-oxoglutarate ⇌ oxaloacetate + L-glutamate in the generic compartment 1. mnxr192556 (EC 2.6.1.1, 2.6.1.19, 2.6.1.42, 2.6.1.5, 2.6.1.57), encoded by aspC;PA3139.
Subsystem: Alanine and aspartate metabolism;Glycine, serine and threonine metabolism

- N-acetyl-alpha-D-glucosamine 1-phosphate + H(+) + ADP ⇌ N-acetyl-D-glucosamine + ATP in the generic compartment 1. mnxr192579 (EC 1.1.1.124, 1.1.1.138, 1.1.1.14, 1.1.1.67, 1.1.99.11, 1.14.13.50, 2.5.1.18, 2.5.1.48, 2.7.1.-, 2.7.1.162, 2.7.1.221, 2.7.1.59, 3.2.1.14, 3.2.1.165, 4.1.3.3, 4.2.1.66, 5.1.3.8), encoded by amgK;PA0596.
Subsystem: Fluorobenzoate degradation

- FMN + 2 H(+) + NADPH ⇌ FMNH2 + NADP(+) in the generic compartment 1. mnxr192655 (EC 1.5.1.-, 1.5.1.29, 1.5.1.38, 1.5.1.39), encoded by msuE;slfA;PA2357.
Subsystem: Butirosin and neomycin biosynthesis

- L-leucine + 2-oxoglutarate ⇌ 4-methyl-2-oxopentanoate + L-glutamate in the generic compartment 1. mnxr192686 (EC 2.6.1.1, 2.6.1.42, 2.6.1.57, 2.6.1.6, 2.6.1.67, 2.6.1.88), encoded by ilvE;PA5013.
Subsystem: Valine, leucine and isoleucine degradation

- GDP + alpha-D-mannosyl-(1->3)-N-acetyl-alpha-D-galctosaminyl-1-diphospho-di-trans,octa-cis-undecaprenol + H(+) ⇌ GDP-alpha-D-mannose + N-acetyl-alpha-D-galactosaminyl-di-trans,octa-cis-undecaprenyl diphosphate in the generic compartment 1. mnxr194608, encoded by wbpZ;PA5447.
Subsystem: Shigella boydii serotype 6 O antigen biosynthesis

- H(+) + NADPH + Delta(1)-piperideine-2-carboxylate ⇌ NADP(+) + L-pipecolate in the generic compartment 1. mnxr94711 (EC 1.5.1.1, 1.5.1.21, 1.5.1.25, 1.5.1.49), encoded by lhpD;PA1252.
- 5-oxopentanoate + L-glutamate ⇌ 2-oxoglutarate + 5-aminopentanoate in the generic compartment 1. mnxr95904 (EC 2.6.1.48), encoded by davT;PA0266.
Subsystem: Lysine metabolism

- N-carbamoylputrescine + NH4(+) ⇌ agmatine + H2O in the generic compartment 1. mnxr95529 (EC 3.5.3.12), encoded by aguA;PA0292.
Subsystem: Polyamine metabolism

- NADH + 2 H(+) + formate ⇌ formaldehyde + NAD(+) + H2O in the generic compartment 1. mnxr95732 (EC 1.2.1.19, 1.2.1.3, 1.2.1.46, 1.2.1.5), encoded by fdhA;PA5421.
Subsystem: Redox Metabolism

- L-alanine + 3-oxopropanoate ⇌ beta-alanine + pyruvate in the generic compartment 1. mnxr95865 (EC 2.6.1.18), encoded by bauA;PA0132.
Subsystem: beta-Alanine metabolism

- NADH + 2 H(+) + (E)-ferulate ⇌ (E)-coniferaldehyde + NAD(+) + H2O in the generic compartment 1. mnxr96813 (EC 1.2.1.68), encoded by calB;PA0366.
Subsystem: Aromatic Compounds Degradation, B Ketoadipate pathway

- hydrogen sulfide + O-acetyl-L-serine ⇌ acetate + L-cysteine in the generic compartment 1. mnxr97007 (EC 2.5.1.47, 2.5.1.65), encoded by cysM;PA0932.
Subsystem: Cysteine Metabolism

- NADH + H(+) + dihydroxyacetone phosphate ⇌ sn-glycerol 3-phosphate + NAD(+) in the generic compartment 1. mnxr99876 (EC 1.1.1.8, 1.1.1.94, 1.1.5.3), encoded by gpsA;PA1614.
Subsystem: Glycerophospholipid metabolism